A KEGG organism pathway
Organism: Streptococcus sp. KHUD_013
Derived from the reference map by orthology, which does not show that the pathway is active here.
Only part of this genome's gene assignments is listed here.

Reactions
- D-Glyceraldehyde 3-phosphate <=> Glycerone phosphate (R01015, EC 5.3.1.1). Catalysed by triosephosphate isomerase (TIM): tpiA (ACOXXR_03005).

This pathway is Carbon fixation in photosynthetic organisms - Streptococcus sp. KHUD_013.
KEGG pathway stkk00710
Class: Metabolism > Energy metabolism
